AGORA2 Streptococcus mutans G123: Tryptophan metabolism
Organism: Streptococcus mutans G123
14 reactions and 14 genes.

1. 5-Hydroxy-L-Tryptophan Decarboxy-Lyase, EC 4.1.1.28
   5-hydroxy-L-tryptophan + H+ -> CO2 + Serotonin  (cytosol)
   Genes: WP_002277882.1 or SMU61_RS04560

2. 5-Hydroxykynurenamine Decarboxy-Lyase, EC 4.1.1.28
   5-hydroxykynurenine + H+ -> 5-Hydroxykynurenamine + CO2  (cytosol)
   Genes: SMU61_RS04560 or WP_002277882.1

3. Acetyl Coenzyme A C-Acetyltransferase, EC 2.3.1.9
   2 Acetyl-CoA <-> Acetoacetyl-CoA + CoA  (cytosol)

4. anthranilate synthase, EC 4.1.3.27
   chorismate + L-glutamine -> anthranilate + L-glutamate + H+ + Pyruvate  (cytosol)
   Genes: 857134.3.106_1.peg

5. anthranilate phosphoribosyltransferase, EC 2.4.2.18
   anthranilate + 5-Phospho-alpha-D-ribose 1-diphosphate -> Diphosphate + N-(5-Phospho-D-ribosyl)anthranilate  (cytosol)
   Genes: 857134.3.108_5.peg

6. phosphoribosylanthranilate isomerase, EC 5.3.1.24
   N-(5-Phospho-D-ribosyl)anthranilate <-> 1-(2-Carboxyphenylamino)-1-deoxy-D-ribulose 5-phosphate  (cytosol)
   Genes: 857134.3.110_6.peg

7. indole-3-glycerol-phosphate synthase, EC 4.1.1.48
   1-(2-Carboxyphenylamino)-1-deoxy-D-ribulose 5-phosphate + H+ -> C-(3-Indolyl)-glycerol 3-phosphate + CO2 + H2O  (cytosol)
   Genes: 857134.3.109_9.peg

8. tryptophan synthase (indoleglycerol phosphate), EC 4.2.1.20
   C-(3-Indolyl)-glycerol 3-phosphate + L-serine -> Glyceraldehyde 3-phosphate + H2O + L-tryptophan  (cytosol)
   Genes: 857134.3.111_11.peg or 857134.3.112_10.peg

9. (1S,2R)-1-C-(indol-3-yl)glycerol 3-phosphate, EC 4.2.1.20
   C-(3-Indolyl)-glycerol 3-phosphate <-> Glyceraldehyde 3-phosphate + Indole  (cytosol)
   Genes: SMU61_RS08915 and SMU61_RS08910

10. tryptophan synthase (indole), EC 4.2.1.122, 4.2.1.20
   Indole + L-serine -> H2O + L-tryptophan  (cytosol)
   Genes: SMU61_RS08915 and SMU61_RS08910

11. L-Tryptophan Decarboxy-Lyase, EC 4.1.1.28
   H+ + L-tryptophan -> CO2 + Tryptamine  (cytosol)
   Genes: WP_002277882.1 or SMU61_RS04560

12. anthranilate synthase 2, EC 4.1.3.27
   chorismate + Ammonium -> anthranilate + H2O + H+ + Pyruvate  (cytosol)
   Genes: SMU61_RS08940 and SMU61_RS08935

13. 5-(2-Formylethyl)-4,6-dihydroxypicolinate: NADP+ Oxidoreductase
   5-(beta-Formylethyl)-4,6-dihydroxypicolinate + H2O + NADP+ <-> 5-(beta-Carboxyethyl)-4,6-dihydroxypicolinate + 2 H+ + NADPH  (cytosol)
   Genes: SMU61_RS05865 or WP_002264294.1

14. 5-(2-Formylethyl)-4,6-dihydroxypicolinate: NAD+ Oxidoreductase
   5-(beta-Formylethyl)-4,6-dihydroxypicolinate + H2O + NAD+ <-> 5-(beta-Carboxyethyl)-4,6-dihydroxypicolinate + 2 H+ + NADH  (cytosol)
   Genes: SMU61_RS05865 or WP_002264294.1

Genes: WP_002277882.1, SMU61_RS04560, 857134.3.108_5.peg, 857134.3.106_1.peg, SMU61_RS08940, SMU61_RS08935, SMU61_RS05865, WP_002264294.1, 857134.3.109_9.peg, 857134.3.110_6.peg, 857134.3.111_11.peg, 857134.3.112_10.peg, SMU61_RS08915, SMU61_RS08910